Cardiolipin Biosynthesis CL(8:0/12:0/i-14:0/a-21:0) (SMP0227383)

Organism: Homo sapiens
Category: Metabolite Pathway / Metabolic

Description
Cardiolipin (CL) is an important component of the inner mitochondrial membrane where it constitutes about 20% of the total lipid composition. It is essential for the optimal function of numerous enzymes that are involved in mitochondrial energy metabolism (Wikipedia). Cardiolipin biosynthesis occurs mainly in the mitochondria, but there also exists an alternative synthesis route for CDP-diacylglycerol that takes place in the endoplasmic reticulum. This second route may supplement this pathway. All membrane-localized enzymes are coloured dark green in the image. First, dihydroxyacetone phosphate (or glycerone phosphate) from glycolysis is used by the cytosolic enzyme glycerol-3-phosphate dehydrogenase [NAD(+)] to synthesize sn-glycerol 3-phosphate. Second, the mitochondrial outer membrane enzyme glycerol-3-phosphate acyltransferase esterifies an acyl-group to the sn-1 position of sn-glycerol 3-phosphate to form 1-acyl-sn-glycerol 3-phosphate (lysophosphatidic acid or LPA). Third, the enzyme 1-acyl-sn-glycerol-3-phosphate acyltransferase converts LPA into phosphatidic acid (PA or 1,2-diacyl-sn-glycerol 3-phosphate) by esterifying an acyl-group to the sn-2 position of the glycerol backbone. PA is then transferred to the inner mitochondrial membrane to continue cardiolipin synthesis. Fourth, magnesium-dependent phosphatidate cytidylyltransferase catalyzes the conversion of PA into CDP-diacylglycerol. Fifth, CDP-diacylglycerol--glycerol-3-phosphate 3-phosphatidyltransferase synthesizes phosphatidylglycerophosphate (PGP). Sixth, phosphatidylglycerophosphatase and protein-tyrosine phosphatase dephosphorylates PGP to form phosphatidylglycerol (PG). Last, cardiolipin synthase catalyzes the synthesis of cardiolipin by transferring a phosphatidyl group from a second CDP-diacylglycerol to PG. It requires a divalent metal cation cofactor.

Reactions among these elements
1. Dihydroxyacetone phosphate + NADH => Glycerol 3-phosphate + NAD; enzyme: Glycerol-3-phosphate dehydrogenase [NAD(+)], cytoplasmic (GPD1)
2. Octanoyl-CoA + Glycerol 3-phosphate => Coenzyme A + LysoPA(8:0/0:0); enzyme: Glycerol-3-phosphate acyltransferase (GPAM)
3. LysoPA(8:0/0:0) + Lauroyl-CoA => Coenzyme A + PA(8:0/12:0); enzyme: 1-Acyl-sn-glycerol-3-phosphate acyltransferase epsilon

Proteins
Glycerol-3-phosphate dehydrogenase [NAD(+)], cytoplasmic (GPD1, P21695); 1-Acyl-sn-glycerol-3-phosphate acyltransferase epsilon (AGPAT5, Q9NUQ2); Phosphatidate cytidylyltransferase 2 (CDS2, O95674); CDP-diacylglycerol--glycerol-3-phosphate 3-phosphatidyltransferase, mitochondrial (PGS1, Q32NB8); Phosphatidylglycerophosphatase and protein-tyrosine phosphatase 1 (PTPMT1, Q8WUK0); Cardiolipin synthase (CRLS1, Q9UJA2); Glycerol-3-phosphate acyltransferase

Genes in the diagram
GPAM

Metabolites
CDP-DG(i-14:0/a-21:0); Coenzyme A; Cytidine monophosphate; Cytidine triphosphate; Dihydroxyacetone phosphate; Glycerol 3-phosphate; Hydrogen Ion; Lauroyl-CoA; LysoPA(8:0/0:0); NAD; NADH; Octanoyl-CoA; PA(8:0/12:0); PG(16:0/16:0); Phosphate; Pyrophosphate; Water

References
PMID 16678169, PMID 21173190, PMID 22409430, PMID 16460752, PMID 24549054, PMID 7772607, PMID 14702039, PMID 17974005